Vitamin B6 metabolism in Gardnerella vaginalis
Subsystem of 2702.154 (emmamglass/bacterialvaginosis_interactions), a genome-scale metabolic model of Gardnerella vaginalis. It holds 3 reactions and 2 genes.
The model file names no subsystems; reactions are grouped by the subsystem or pathway that their identifiers have in BiGG, VMH, KEGG or MetaCyc, so a group may be only a fragment of its pathway.
Gene identifiers with a prefix, such as gvg:HMPREF0421_20336, appear to be sequence matches in KEGG and can belong to other species.

1. PYRIDOXINE-4-DEHYDROGENASE-RXN (rxn38275_c), EC 1.1.1.65
   Pyridoxol + NADP <-> Pyridoxal + NADPH + H+  (cytosol)
   Genes: gvg:HMPREF0421_20336

2. ATP:pyridoxal 5'-phosphotransferase (rxn00124_c), EC 2.7.1.35
   ATP + Pyridoxal <-> ADP + Pyridoxal phosphate + H+  (cytosol)

3. O-Phospho-4-hydroxy-L-threonine phospho-lyase (adding water) (rxn03446_c), EC 4.2.3.1
   4-(Phosphonooxy)-threonine + H2O -> 4-Hydroxy-L-threonine + Phosphate  (cytosol)
   Genes: gvh:HMPREF9231_0704

Genes: gvg:HMPREF0421_20336, gvh:HMPREF9231_0704